Fructose and mannose metabolism in Aeromonas salmonicida (strain A449)
Subsystem of Path2Models BMID000000140875, a genome-scale metabolic model of Aeromonas salmonicida (strain A449). It holds 15 reactions and 19 genes.
The model assigns no subsystems; reactions are grouped by the KEGG pathway of their KEGG reaction, so a group may be only a fragment of its pathway. Arrows are two-way because the pipeline did not curate directions.

1. D-fructose-1,6-bisphosphate D-glyceraldehyde-3-phosphate-lyase (glycerone-phosphate-forming), EC 4.1.2.13
   D-fructofuranose 1,6-bisphosphate(4-) ⇌ D-glyceraldehyde 3-phosphate + glycerone phosphate  (intracellular)
   Genes: ASA_3504
   KEGG R01068, R01070

2. D-glyceraldehyde-3-phosphate aldose-ketose-isomerase, EC 5.3.1.1
   glycerone phosphate ⇌ D-glyceraldehyde 3-phosphate  (intracellular)
   Genes: ASA_1004 or ASA_2232
   KEGG R01015

3. D-Fructose 1-phosphate D-glyceraldehyde-3-phosphate-lyase, EC 4.1.2.13
   D-glyceraldehyde + glycerone phosphate ⇌ D-fructofuranose 1-phosphate(2-)  (intracellular)
   Genes: ASA_3504
   KEGG R02568

4. Protein-N(pai)-phosphohistidine:sugar N(pai)-phosphotransferase, EC 2.7.1.69
   2 H(+) + Protein histidine + D-fructofuranose 1-phosphate(2-) ⇌ beta-D-fructofuranose + Protein N(pi)-phospho-L-histidine  (intracellular)
   Genes: ASA_1395 or ASA_1397 or ASA_1939 or ASA_1941
   KEGG R03232

5. Protein-N(pai)-phosphohistidine:sugar N(pai)-phosphotransferase, EC 2.7.1.69
   2 H(+) + Protein histidine + D-sorbitol-6-phosphate ⇌ D-mannitol + Protein N(pi)-phospho-L-histidine  (intracellular)
   Genes: ASA_3757
   KEGG R02704

6. Protein-N(pai)-phosphohistidine:sugar N(pai)-phosphotransferase, EC 2.7.1.69
   2 H(+) + D-glucitol 6-phosphate + Protein histidine ⇌ D-glucitol + Protein N(pi)-phospho-L-histidine  (intracellular)
   Genes: ASA_3581 or ASA_3582 or ASA_3583
   KEGG R05820

7. ATP:D-fructose 6-phosphotransferase, EC 2.7.1.1, 2.7.1.4
   H(+) + ADP + beta-D-fructofuranose 6-phosphate(2-) ⇌ beta-D-fructofuranose + ATP  (intracellular)
   Genes: ASA_2993
   KEGG R00760, R00867

8. ATP:D-fructose 1-phosphotransferase, EC 2.7.1.3
   H(+) + ADP + D-fructofuranose 1-phosphate(2-) ⇌ beta-D-fructofuranose + ATP  (intracellular)
   Genes: ASA_1395 or ASA_1397 or ASA_1939 or ASA_1941
   KEGG R00866

9. ATP:D-fructose-1-phosphate 6-phosphotransferase, EC 2.7.1.56
   H(+) + D-fructofuranose 1,6-bisphosphate(4-) + ADP ⇌ ATP + D-fructofuranose 1-phosphate(2-)  (intracellular)
   Genes: ASA_1940
   KEGG R02071

10. ATP:D-fructose-6-phosphate 1-phosphotransferase, EC 2.7.1.11
   H(+) + D-fructofuranose 1,6-bisphosphate(4-) + ADP ⇌ ATP + beta-D-fructofuranose 6-phosphate(2-)  (intracellular)
   Genes: ASA_2233 or ASA_1880 or ASA_3880
   KEGG R00756, R04779

11. D-Fructose-1,6-bisphosphate 1-phosphohydrolase, EC 3.1.3.11
   H2O + D-fructofuranose 1,6-bisphosphate(4-) ⇌ beta-D-fructofuranose 6-phosphate(2-) + phosphate  (intracellular)
   Genes: ASA_1880 or ASA_3880 or ASA_2233
   KEGG R00762, R04780

12. D-Mannitol-1-phosphate:NAD+ 5-oxidoreductase, EC 1.1.1.140, 1.1.1.17
   H(+) + NADH(2-) + beta-D-fructofuranose 6-phosphate(2-) ⇌ NAD(+) + D-sorbitol-6-phosphate  (intracellular)
   Genes: ASA_3756
   KEGG R00758, R02703

13. D-sorbitol-6-phosphate:NAD 2-oxidoreductase, EC 1.1.1.140
   H(+) + NADH(2-) + beta-D-fructofuranose 6-phosphate(2-) ⇌ D-glucitol 6-phosphate + NAD(+)  (intracellular)
   Genes: ASA_3580
   KEGG R05607, R07133

14. D-mannose-6-phosphate aldose-ketose-isomerase, EC 5.3.1.8
   beta-D-fructofuranose 6-phosphate(2-) ⇌ D-mannopyranose 6-phosphate(2-)  (intracellular)
   Genes: ASA_2944
   KEGG R00772, R01819

15. diphosphate:D-fructose-6-phosphate 1-phosphotransferase, EC 2.7.1.90
   H(+) + D-fructofuranose 1,6-bisphosphate(4-) + phosphate ⇌ diphosphate(3-) + beta-D-fructofuranose 6-phosphate(2-)  (intracellular)
   Genes: ASA_1880 or ASA_2233 or ASA_3880
   KEGG R00764, R02073

Genes: ASA_3504, ASA_1004, ASA_2232, ASA_2233, ASA_1880, ASA_3880, ASA_1395, ASA_1397, ASA_1939, ASA_1941, ASA_3757, ASA_2993, ASA_3756, ASA_2944, ASA_3580, ASA_3581, ASA_3582, ASA_3583, ASA_1940